One subsystem of YL45 (AGStecher/OMM12-Resource), a genome-scale metabolic model of Turicimonas muris: 4 reactions and 2 genes.

- L-Methionine + S-Adenosyl-L-methionine ⇌ S-Adenosyl-homocysteine + S-Methyl-L-methionine in the cytosol. S-Adenosyl-L-methionine:L-methionine S-methyltransferase (EC 2.1.1.12), encoded by QQQ97999_1.
- H2O + Selenomethionine ⇌ NH3 + 2-Oxobutyrate + Methaneselenol in the cytosol. Selenomethionine methanethiol-lyase (deaminating) (EC 4.4.1.1, 4.2.1.15), encoded by QQQ95753_1.
- S-Adenosyl-L-methionine + Selenomethionine → S-Adenosyl-homocysteine + Se-Methylselenomethionine in the cytosol. S-Adenosyl-L-methionine:L-methionine S-methyltransferase (EC 2.1.1.12), encoded by QQQ97999_1.
- H2O + 2-Aminobut-2-enoate → NH3 + 2-Oxobutyrate in the cytosol. 2-Aminobut-2-enoate aminohydrolase (spontaneous) (EC 4.4.1.1, 4.2.1.15), encoded by QQQ95753_1.

Subsystem: seleno-amino acid detoxification and volatilization I